One subsystem of EMBL GEMs Pseudomonas putida KT2440, a genome-scale metabolic model of Pseudomonas putida KT2440: 4 reactions and 7 genes.
The model file names no subsystems; reactions are grouped by the subsystem or pathway that their identifiers have in BiGG, VMH, KEGG or MetaCyc, so a group may be only a fragment of its pathway.

- Flavin adenine dinucleotide oxidized + Glycerol 3-phosphate -> Dihydroxyacetone phosphate + Flavin adenine dinucleotide reduced in the cytosol. Glycerol-3-phosphate dehydrogenase (FAD) (EC 1.1.99.5), encoded by NP_743234.1 or NP_747034.1.
- H+ + Nicotinamide adenine dinucleotide phosphate - reduced + Succinic semialdehyde <-> Gamma-hydroxybutyrate + Nicotinamide adenine dinucleotide phosphate in the cytosol. Gamma-hydroxybutyrate dehydrogenase (NADPH) (EC 1.1.1.-, 1.1.1.), encoded by NP_744942.1.
- Myo-Inositol + Nicotinamide adenine dinucleotide -> H+ + Nicotinamide adenine dinucleotide - reduced + 2-Inosose in the cytosol. Inositol 2-dehydrogenase (EC 1.1.1.18), encoded by NP_744746.1.
- Acetoacetate + Succinyl-CoA -> Acetoacetyl-CoA + Succinate in the cytosol. 3-oxoacid CoA-transferase (Succinyl-CoA: acetoacetate) (EC 2.8.3.5), encoded by NP_747367.2 or (NP_745266.1 and NP_745267.1).

Subsystem: Central Metabolism